Linoleate metabolism in Homo sapiens
Subsystem of blankName (saracardoso/Metabolic_Models), a genome-scale metabolic model of Homo sapiens. It holds 29 reactions and 61 genes.

- linoleate + O2 => 11-HpODE in the cytosol. MAR02439 (EC 1.13.11.45), no gene assigned. PMID 11686005.
- linoleate + O2 => 13(S)-HPODE in the cytosol. MAR02440 (EC 1.13.11.12, 1.13.11.33), encoded by ALOX15 or ALOX15B.
- 13(S)-HPODE + H+ + NADPH => 13(S)-HODE + H2O + NADP+ in the cytosol. MAR02441 (EC 1.11.1.9), encoded by GPX7 or PRDX6 or GPX8 or GPX4 or GPX2 or GPX6 or GPX3 or GPX5 or GPX1.
- 13(S)-HPODE + H2O <=> 4-hydroperoxy-2-nonenal + nonanoic acid in the cytosol. MAR02442, no gene assigned. PMID 11408659, 11686005.
- 4-hydroperoxy-2-nonenal <=> 4-oxo-2-nonenal + H2O in the cytosol. MAR02453, no gene assigned. PMID 11408659, 11686005.
- 1-hydroperoxy-8-carboxyoctyl-3,4-epoxynon-(2E)-enyl-ether <=> 4-oxo-2-nonenal + azelaic acid + 3 H+ in the cytosol. MAR02451, no gene assigned. PMID 11686005, 11408659.
- 1-hydroperoxy-8-carboxyoctyl-3,4-epoxynon-(2E)-enyl-ether <=> 3,4-epoxynonanal + azelaic acid + H+ in the cytosol. MAR02452, no gene assigned. PMID 11686005, 11408659.
- 3,4-epoxynonanal <=> 4-hydroxy-2-nonenal in the cytosol. MAR02454, no gene assigned. PMID 11686005, 11408659.
- 13(S)-HPODE + ferricytochrome C + H+ <=> 13-oxy-radical-octadecadienoate + ferrocytochrome C + H2O in the cytosol. MAR02443, no gene assigned.
- 12,13-epoxylinoleic acid-radical <=> 13-oxy-radical-octadecadienoate in the cytosol. MAR02445, no gene assigned. PMID 11742529.
- 12,13-epoxy-9-alkoxy-(10E)-octadecenoate + ferricytochrome C + H2O <=> 12,13-epoxy-9-hydroperoxy-(10E)-octadecenoate + ferrocytochrome C + H+ in the cytosol. MAR02447, no gene assigned.
- 12,13-epoxy-9-hydroperoxy-(10E)-octadecenoate + monodehydroascorbate <=> 12,13-epoxylinoleic acid-radical + ascorbate + O2 in the cytosol. MAR02446, no gene assigned. PMID 11742529.
- H+ + linoleate + NADPH + O2 => 9(10)-EpOME + H2O + NADP+ in the cytosol. MAR02455 (EC 1.14.14.1), encoded by CYP3A43 or CYP2D6 or CYP3A5 or CYP2C18 or CYP2E1 or CYP2J2 or CYP19A1 or CYP1B1 or CYP2C9 or CYP2C8 or CYP1A1 or CYP1A2 or CYP4B1 or CYP2U1 or CYP3A4 or CYP3A7 or CYP2C19 or CYP2S1 or CYP4F11 or CYP4Z1 or CYP4F12 or CYP4X1 or CYP4F8 or CYP2B6 or CYP2F1 or CYP2A13 or CYP2A7 or CYP2A6.
- 9(10)-EpOME + H2O <=> 9,10-hydroxyoctadec-12(Z)-enoate in the cytosol. MAR02459 (EC 3.3.2.9, 3.3.2.10), encoded by EPHX2 or EPHX1. PMID 10933884.
- 10-hydroxy-octadec-(12Z)-enoate-9-beta-D-glucuronide + H+ + UDP <=> 9,10-hydroxyoctadec-12(Z)-enoate + UDP-glucuronate in the cytosol. MAR02463 (EC 2.4.1.17), encoded by UGT2B10 or UGT2A3 or UGT2B28 or UGT3A1 or UGT2B4 or UGT1A6 or UGT3A2 or UGT2B7 or UGT2A1 or UGT2B15 or UGT2B17 or UGT2B11 or UGT1A5 or UGT1A9 or UGT1A1 or UGT1A8 or UGT1A10 or UGT1A3 or UGT1A7 or UGT1A4. PMID 10933884.
- 12,13-hydroxyoctadec-9(z)-enoate + UDP-glucuronate <=> 12-hydroxy-13-O-D-glucuronoside-octadec-(9Z)-enoate + H+ + UDP in the cytosol. MAR02467 (EC 2.4.1.17), encoded by UGT2B10 or UGT2A3 or UGT2B28 or UGT3A1 or UGT2B4 or UGT1A6 or UGT3A2 or UGT2B7 or UGT2A1 or UGT2B15 or UGT2B17 or UGT2B11 or UGT1A5 or UGT1A9 or UGT1A1 or UGT1A8 or UGT1A10 or UGT1A3 or UGT1A7 or UGT1A4. PMID 10933884.
- 12,13-hydroxyoctadec-9(z)-enoate + UDP-glucuronate <=> 12-O-D-glucuronoside-13-hydroxyoctadec-(9Z)-enoate + H+ + UDP in the cytosol. MAR02469 (EC 2.4.1.17), encoded by UGT2B10 or UGT2A3 or UGT2B28 or UGT3A1 or UGT2B4 or UGT1A6 or UGT3A2 or UGT2B7 or UGT2A1 or UGT2B15 or UGT2B17 or UGT2B11 or UGT1A5 or UGT1A9 or UGT1A1 or UGT1A8 or UGT1A10 or UGT1A3 or UGT1A7 or UGT1A4. PMID 10933884.
- H+ + linoleate + NADPH + O2 => 9(10)-EpOME + H2O + NADP+ in the endoplasmic reticulum. MAR02456 (EC 1.14.14.1), encoded by CYP3A43 or CYP2D6 or CYP3A5 or CYP2C18 or CYP2E1 or CYP2J2 or CYP19A1 or CYP1B1 or CYP2C9 or CYP2C8 or CYP1A1 or CYP1A2 or CYP4B1 or CYP2U1 or CYP3A4 or CYP3A7 or CYP2C19 or CYP2S1 or CYP4F11 or CYP4Z1 or CYP4F12 or CYP4X1 or CYP4F8 or CYP2B6 or CYP2F1 or CYP2A13 or CYP2A7 or CYP2A6.
- 9(10)-EpOME + H2O <=> 9,10-hydroxyoctadec-12(Z)-enoate in the endoplasmic reticulum. MAR02460 (EC 3.3.2.9, 3.3.2.10), encoded by EPHX2 or EPHX1. PMID 10933884.
- 9,10-hydroxyoctadec-12(Z)-enoate + UDP-glucuronate => 10-hydroxy-octadec-(12Z)-enoate-9-beta-D-glucuronide + H+ + UDP in the endoplasmic reticulum. MAR02464 (EC 2.4.1.17), encoded by UGT2B10 or UGT2A3 or UGT2B28 or UGT3A1 or UGT2B4 or UGT1A6 or UGT3A2 or UGT2B7 or UGT2A1 or UGT2B15 or UGT2B17 or UGT2B11 or UGT1A5 or UGT1A9 or UGT1A1 or UGT1A8 or UGT1A10 or UGT1A3 or UGT1A7 or UGT1A4. PMID 10933884.
- H+ + linoleate + NADPH + O2 => 12(13)-EpOME + H2O + NADP+ in the cytosol. MAR02457 (EC 1.14.14.1), encoded by CYP3A43 or CYP2D6 or CYP3A5 or CYP2C18 or CYP2E1 or CYP2J2 or CYP19A1 or CYP1B1 or CYP2C9 or CYP2C8 or CYP1A1 or CYP1A2 or CYP4B1 or CYP2U1 or CYP3A4 or CYP3A7 or CYP2C19 or CYP2S1 or CYP4F11 or CYP4Z1 or CYP4F12 or CYP4X1 or CYP4F8 or CYP2B6 or CYP2F1 or CYP2A13 or CYP2A7 or CYP2A6.
- 12(13)-EpOME + H2O <=> 12,13-hydroxyoctadec-9(z)-enoate in the cytosol. MAR02465 (EC 3.3.2.9, 3.3.2.10), encoded by EPHX2 or EPHX1. PMID 10933884.
- H+ + linoleate + NADPH + O2 => 12(13)-EpOME + H2O + NADP+ in the endoplasmic reticulum. MAR02458 (EC 1.14.14.1), encoded by CYP3A43 or CYP2D6 or CYP3A5 or CYP2C18 or CYP2E1 or CYP2J2 or CYP19A1 or CYP1B1 or CYP2C9 or CYP2C8 or CYP1A1 or CYP1A2 or CYP4B1 or CYP2U1 or CYP3A4 or CYP3A7 or CYP2C19 or CYP2S1 or CYP4F11 or CYP4Z1 or CYP4F12 or CYP4X1 or CYP4F8 or CYP2B6 or CYP2F1 or CYP2A13 or CYP2A7 or CYP2A6.
- 12(13)-EpOME + H2O <=> 12,13-hydroxyoctadec-9(z)-enoate in the endoplasmic reticulum. MAR02466 (EC 3.3.2.9, 3.3.2.10), encoded by EPHX2 or EPHX1. PMID 10933884.
- 12,13-hydroxyoctadec-9(z)-enoate + UDP-glucuronate => 12-hydroxy-13-O-D-glucuronoside-octadec-(9Z)-enoate + H+ + UDP in the endoplasmic reticulum. MAR02468 (EC 2.4.1.17), encoded by UGT2B10 or UGT2A3 or UGT2B28 or UGT3A1 or UGT2B4 or UGT1A6 or UGT3A2 or UGT2B7 or UGT2A1 or UGT2B15 or UGT2B17 or UGT2B11 or UGT1A5 or UGT1A9 or UGT1A1 or UGT1A8 or UGT1A10 or UGT1A3 or UGT1A7 or UGT1A4. PMID 10933884.
- 12,13-hydroxyoctadec-9(z)-enoate + UDP-glucuronate => 12-O-D-glucuronoside-13-hydroxyoctadec-(9Z)-enoate + H+ + UDP in the endoplasmic reticulum. MAR02470 (EC 2.4.1.17), encoded by UGT2B10 or UGT2A3 or UGT2B28 or UGT3A1 or UGT2B4 or UGT1A6 or UGT3A2 or UGT2B7 or UGT2A1 or UGT2B15 or UGT2B17 or UGT2B11 or UGT1A5 or UGT1A9 or UGT1A1 or UGT1A8 or UGT1A10 or UGT1A3 or UGT1A7 or UGT1A4. PMID 10933884.
- 12,13-epoxy-9-alkoxy-(10E)-octadecenoate + H2O => 9,10-12,13-diepoxy-octadecanoate + hydroxide in the cytosol. MAR02449, no gene assigned. PMID 11686005, 11408659.
- 9,10-12,13-diepoxy-octadecanoate + O2 => 1-hydroperoxy-8-carboxyoctyl-3,4-epoxynon-(2E)-enyl-ether in the cytosol. MAR02450, no gene assigned. PMID 11686005, 11408659.
- 9,10-12,13-diepoxy-octadecanoate => 12,13-epoxy-9-alkoxy-(10E)-octadecenoate + H+ in the cytosol. RE3410C (EC 4.2.1.17), no gene assigned. PMID 11408659, 11686005. Closed in the default model.

Genes: ALOX15, ALOX15B, GPX7, PRDX6, GPX8, GPX4, GPX2, GPX6, GPX3, GPX5, GPX1, CYP3A43, CYP2D6, CYP3A5, CYP2C18, CYP2E1, CYP2J2, CYP19A1, CYP1B1, CYP2C9, CYP2C8, CYP1A1, CYP1A2, CYP4B1, CYP2U1, CYP3A4, CYP3A7, CYP2C19, CYP2S1, CYP4F11, CYP4Z1, CYP4F12, CYP4X1, CYP4F8, CYP2B6, CYP2F1, CYP2A13, CYP2A7, CYP2A6, EPHX2, EPHX1, UGT2B10, UGT2A3, UGT2B28, UGT3A1, UGT2B4, UGT1A6, UGT3A2, UGT2B7, UGT2A1, UGT2B15, UGT2B17, UGT2B11, UGT1A5, UGT1A9, UGT1A1, UGT1A8, UGT1A10, UGT1A3, UGT1A7, UGT1A4